One subsystem of Path2Models BMID000000141410, a genome-scale metabolic model of Streptococcus mitis (strain B6): 5 reactions and 8 genes.
The model assigns no subsystems; reactions are grouped by the KEGG pathway of their KEGG reaction, so a group may be only a fragment of its pathway. Arrows are two-way because the pipeline did not curate directions.

1. 5,10-Methylenetetrahydrofolate:glycine hydroxymethyltransferase, EC 2.1.2.1
   (6R)-5,10-methylenetetrahydrofolate + H2O + glycine <-> L-serine + (6S)-5,6,7,8-tetrahydrofolate  (intracellular)
   Genes: smi_1123 or MetaCyc_GC91_1794_MONOMER

2. RXN-5341.c, EC 3.2.1.21
   H2O + linamarin <-> beta-D-glucose + 2-hydroxy-2-methylpropanenitrile  (intracellular)
   Genes: MetaCyc_GC91_1426_MONOMER or MetaCyc_GC91_1803_MONOMER

3. RXN-9674.c, EC 3.2.1.21
   beta-D-glucose + (2R)-2-hydroxy-2-methylbutanenitrile <-> lotaustralin + H2O  (intracellular)
   Genes: MetaCyc_GC91_1426_MONOMER or MetaCyc_GC91_1803_MONOMER

4. L-aspartate:ammonia ligase (AMP-forming), EC 6.3.1.1, 6.3.5.4
   H(+) + diphosphate(3-) + AMP + L-asparagine zwitterion <-> NH4(+) + ATP + L-aspartate(1-)  (intracellular)
   Genes: smi_0313 or smi_0285 or MetaCyc_GC91_1596_MONOMER

5. L-Asparagine amidohydrolase, EC 3.5.1.1, 3.5.1.38, 3.5.5.4
   NH4(+) + L-aspartate(1-) <-> L-asparagine zwitterion + H2O  (intracellular)
   Genes: smi_0285 or smi_0313 or MetaCyc_GC91_1580_MONOMER

Genes: smi_0313, smi_0285, MetaCyc_GC91_1596_MONOMER, MetaCyc_GC91_1580_MONOMER, smi_1123, MetaCyc_GC91_1794_MONOMER, MetaCyc_GC91_1426_MONOMER, MetaCyc_GC91_1803_MONOMER

Subsystem: Cyanoamino acid metabolism